Glycerophospholipid metabolism in Erysipelotrichaceae nov ERR2221343 (part 1 of 2)
Subsystem of AGORA2 Erysipelotrichaceae nov ERR2221343, a genome-scale metabolic model of Erysipelotrichaceae nov ERR2221343, version 2.01. It holds 179 reactions and 23 genes.

1. 14-methyl-hexa-decanoyl-ACP[acyl-carrier-protein] transferase (AIHPDCOATA), EC 2.3.1.180
   14-methyl-hexa-decanoyl-ACP + Coenzyme A <-> acyl carrier protein + fa12coa,Anteiso-C17:0 CoA Anteisoheptadecanoyl-CoA  (cytosol)
   Genes: ERR2221343.contigs.RAST.CDS.196

2. 2-methylbutanoyl-CoA[acyl-carrier-protein] transferase (2MBCOATA), EC 2.3.1.180
   2-methylbutanoyl-CoA(4-) + acyl carrier protein <-> 2-methylbutanoyl-ACP,2-methylbutyryl-ACP + Coenzyme A  (cytosol)
   Genes: ERR2221343.contigs.RAST.CDS.196

3. 12-methyl-tetra-decanoyl-ACP[acyl-carrier-protein] transferase (AIPDCOATA), EC 2.3.1.180
   12-methyl-tetra-decanoyl-ACP + Coenzyme A <-> acyl carrier protein + fa4coa,Anteiso-C15:0 CoA Anteisopentadecanoyl-CoA  (cytosol)
   Genes: ERR2221343.contigs.RAST.CDS.196

4. 2-methylpropionyl-CoA[acyl-carrier-protein] transferase (IBCOATA), EC 2.3.1.180
   acyl carrier protein + isobutyryl-CoA(4-) <-> 2-methylpropionyl-ACP,isobutyryl-ACP + Coenzyme A  (cytosol)
   Genes: ERR2221343.contigs.RAST.CDS.196

5. 14-methyl-pentadecanoyl-ACP[acyl-carrier-protein] transferase (IHDCOATA), EC 2.3.1.180
   14-methyl-pentadecanoyl-ACP + Coenzyme A <-> acyl carrier protein + fa6coa,Iso-C16:0 CoA Isohexadecanoyl-CoA  (cytosol)
   Genes: ERR2221343.contigs.RAST.CDS.196

6. 15-methyl-hexa-decanoyl-ACP[acyl-carrier-protein] transferase (IHPDCOATA), EC 2.3.1.180
   15-methyl-hexa-decanoyl-ACP + Coenzyme A <-> acyl carrier protein + fa11coa, Iso-C17:0 CoA Isoheptadecanoyl-CoA  (cytosol)
   Genes: ERR2221343.contigs.RAST.CDS.196

7. 13-methyl-tetra-decanoyl-ACP[acyl-carrier-protein] transferase (IPDCOATA), EC 2.3.1.180
   13-methyl-tetra-decanoyl-ACP + Coenzyme A <-> acyl carrier protein + fa3coa,Iso-C15:0 CoA Isopentadecanoyl-CoA  (cytosol)
   Genes: ERR2221343.contigs.RAST.CDS.196

8. 12-methyl-tridecanoyl-ACP[acyl-carrier-protein] transferase (ITDCOATA), EC 2.3.1.180
   12-methyl-tridecanoyl-ACP + Coenzyme A <-> acyl carrier protein + fa1coa,Iso-C14:0 CoA Isotetradecanoyl-CoA  (cytosol)
   Genes: ERR2221343.contigs.RAST.CDS.196

9. 3-methylbutanoyl-CoA[acyl-carrier-protein] transferase (IVCOATA), EC 2.3.1.180
   acyl carrier protein + Isovaleryl-CoA <-> 3-methylbutanoyl-ACP,isovaleryl-ACP + Coenzyme A  (cytosol)
   Genes: ERR2221343.contigs.RAST.CDS.196

10. hexadecanoyl-ACP[acyl-carrier-protein] transferase (PMTCOATA), EC 2.3.1.180
   Coenzyme A + Palmitoyl-ACP (n-C16:0ACP) <-> acyl carrier protein + Palmitoyl-CoA (n-C16:0CoA)  (cytosol)
   Genes: ERR2221343.contigs.RAST.CDS.196

11. stearyl-ACP[acyl-carrier-protein] transferase (STCOATA), EC 2.3.1.180
   Coenzyme A + Octadecanoyl-ACP (n-C18:0ACP) <-> acyl carrier protein + Stearoyl-CoA (n-C18:0CoA)  (cytosol)
   Genes: ERR2221343.contigs.RAST.CDS.196

12. tetradecanoyl-ACP[acyl-carrier-protein] transferase (TDCOATA), EC 2.3.1.180
   Coenzyme A + Myristoyl-ACP (n-C14:0ACP) <-> acyl carrier protein + Tetradecanoyl-CoA (n-C14:0CoA)  (cytosol)
   Genes: ERR2221343.contigs.RAST.CDS.196

13. myristoyl-1-acylglycerol-3-phosphate O-acyltransferase (ACOAAGPAT140), EC 2.3.1.51
   1-tetradecanoyl-sn-glycerol 3-phosphate + Tetradecanoyl-CoA (n-C14:0CoA) -> Coenzyme A + 1,2-ditetradecanoyl-sn-glycerol 3-phosphate  (cytosol)
   Genes: ERR2221343.contigs.RAST.CDS.2781

14. CDP-diacylglycerol synthetase (n-C14:0) (DASYN140), EC 2.7.7.41
   CTP + proton + 1,2-ditetradecanoyl-sn-glycerol 3-phosphate -> CDP-1,2-ditetradecanoylglycerol + Diphosphate  (cytosol)
   Genes: ERR2221343.contigs.RAST.CDS.3121

15. Phosphatidylglycerol synthase (n-C14:0) (PGSA140), EC 2.7.8.5
   CDP-1,2-ditetradecanoylglycerol + Glycerol 3-phosphate -> CMP + proton + Phosphatidylglycerophosphate (ditetradecanoyl, n-C14:0)  (cytosol)
   Genes: ERR2221343.contigs.RAST.CDS.349 or ERR2221343.contigs.RAST.CDS.2075

16. phosphatidylglycerol phosphate phosphatase (n-C14:0) (PGPP140), EC 3.1.3.27
   Water + Phosphatidylglycerophosphate (ditetradecanoyl, n-C14:0) -> Phosphatidylglycerol (ditetradecanoyl, n-C14:0) + hydrogenphosphate  (cytosol)
   Genes: ERR2221343.contigs.RAST.CDS.1462

17. myristoyl-cardiolipin synthase (CLPNS140), EC 2.7.8.-
   2 Phosphatidylglycerol (ditetradecanoyl, n-C14:0) <-> cardiolipin (tetratetradecanoyl, n-C14:0) + Glycerol  (cytosol)
   Genes: ERR2221343.contigs.RAST.CDS.1687

18. palmitoyl-cardiolipin synthase (CLPNS160), EC 2.7.8.-
   2 Phosphatidylglycerol (dihexadecanoyl, n-C16:0) <-> cardiolipin (tetrahexadecanoyl, n-C16:0) + Glycerol  (cytosol)
   Genes: ERR2221343.contigs.RAST.CDS.1687

19. stearoyl-cardiolipin synthase (CLPNS180), EC 2.7.8.-
   2 Phosphatidylglycerol (dioctadecanoyl, n-C18:0) <-> cardiolipin (tetraoctadecanoyl, n-C18:0) + Glycerol  (cytosol)
   Genes: ERR2221343.contigs.RAST.CDS.1687

20. anteisopentadecanoyl-cardiolipin synthase (CLPNSAI15), EC 2.7.8.-
   2 Phosphatidylglycerol (12-methyl-tetradecanoyl, anteiso-C15) <-> cardiolipin (12-methyl-tetradecanoyl, anteiso-C15) + Glycerol  (cytosol)
   Genes: ERR2221343.contigs.RAST.CDS.1687

21. anteisoheptadecanoyl-cardiolipin synthase (CLPNSAI17), EC 2.7.8.-
   2 Phosphatidylglycerol (14-methyl-hexadecanoyl, anteiso-C17) <-> cardiolipin (14-methyl-hexadecanoyl, anteiso-C17) + Glycerol  (cytosol)
   Genes: ERR2221343.contigs.RAST.CDS.1687

22. isotetradecanoyl-cardiolipin synthase (CLPNSI14), EC 2.7.8.-
   2 Phosphatidylglycerol (12-methyltridecanoyl, iso-C14) <-> cardiolipin (12-methyl-tridecanoyl, iso-C14) + Glycerol  (cytosol)
   Genes: ERR2221343.contigs.RAST.CDS.1687

23. isopentadecanoyl-cardiolipin synthase (CLPNSI15), EC 2.7.8.-
   2 Phosphatidylglycerol (13-methyltetradecanoyl, iso-C15) <-> cardiolipin (13-methyl-tetradecanoyl, iso-C15) + Glycerol  (cytosol)
   Genes: ERR2221343.contigs.RAST.CDS.1687

24. isohexadecanoyl-cardiolipin synthase (CLPNSI16), EC 2.7.8.-
   2 Phosphatidylglycerol (14-methylpentadecanoyl, iso-C16) <-> cardiolipin (14-methyl-pentadecanoyl, iso-C16) + Glycerol  (cytosol)
   Genes: ERR2221343.contigs.RAST.CDS.1687

25. isoheptadecanoyl-cardiolipin synthase (CLPNSI17), EC 2.7.8.-
   2 Phosphatidylglycerol (15-methyl-hexadecanoyl, iso-C17) <-> cardiolipin (15-methyl-hexadecanoyl, iso-C17) + Glycerol  (cytosol)
   Genes: ERR2221343.contigs.RAST.CDS.1687

26. Glycerol Kinase (GLYK), EC 2.7.1.30
   ATP + Glycerol -> ADP + Glycerol 3-phosphate + proton  (cytosol)
   Genes: ERR2221343.contigs.RAST.CDS.96

27. glycerol-3-phosphate acyltransferase (C12:0) (G3PAT120), EC 2.3.1.15
   Dodecanoyl-ACP (n-C12:0ACP) + Glycerol 3-phosphate -> 1-acyl-sn-glycerol 3-phosphate(2-) + acyl carrier protein  (cytosol)
   Genes: ERR2221343.contigs.RAST.CDS.3049 and ERR2221343.contigs.RAST.CDS.1615

28. 1-tetradecanoyl-sn-glycerol 3-phosphate O-acyltransferase (n-C12:0) (AGPAT120), EC 2.3.1.51
   1-acyl-sn-glycerol 3-phosphate(2-) + Dodecanoyl-ACP (n-C12:0ACP) -> acyl carrier protein + 1,2-didodecanoyl-sn-glycerol 3-phosphate  (cytosol)
   Genes: ERR2221343.contigs.RAST.CDS.2781

29. CDP-diacylglycerol synthetase (n-C12:0) (DASYN120), EC 2.7.7.41
   CTP + proton + 1,2-didodecanoyl-sn-glycerol 3-phosphate -> CDP-1,2-didodecanoylglycerol + Diphosphate  (cytosol)
   Genes: ERR2221343.contigs.RAST.CDS.3121

30. Phosphatidylglycerol synthase (n-C12:0) (PGSA120), EC 2.7.8.5
   CDP-1,2-didodecanoylglycerol + Glycerol 3-phosphate -> CMP + proton + Phosphatidylglycerophosphate (didodecanoyl, n-C12:0)  (cytosol)
   Genes: ERR2221343.contigs.RAST.CDS.2075 or ERR2221343.contigs.RAST.CDS.349

31. phosphatidylglycerol phosphate phosphatase (n-C14:0) (PGPP120), EC 3.1.3.27
   Water + Phosphatidylglycerophosphate (didodecanoyl, n-C12:0) -> Phosphatidylglycerol (didodecanoyl, n-C12:0) + hydrogenphosphate  (cytosol)
   Genes: ERR2221343.contigs.RAST.CDS.1462

32. Phosphatidylserine syntase (n-C12:0) (PSSA120), EC 2.7.8.8
   CDP-1,2-didodecanoylglycerol + L-serine -> CMP + proton + phosphatidylserine (didodecanoyl, n-C12:0)  (cytosol)
   Genes: ERR2221343.contigs.RAST.CDS.1105

33. Phosphatidylserine decarboxylase (n-C12:0) (PSD120), EC 4.1.1.65
   proton + phosphatidylserine (didodecanoyl, n-C12:0) -> Carbon dioxide + phosphatidylethanolamine (didodecanoyl, n-C12:0)  (cytosol)
   Genes: ERR2221343.contigs.RAST.CDS.1104

34. Lysophospholipase L1 (2-acylglycerophosphotidate, n-C12:0) (LPLIPAL1A120), EC 3.1.1.5
   1-acyl-sn-glycerol 3-phosphate(2-) + Water -> laurate + Glycerol 3-phosphate + proton  (cytosol)
   Genes: ERR2221343.contigs.RAST.CDS.2557 or ERR2221343.contigs.RAST.CDS.1816

35. glycerol-3-phosphate acyltransferase (C14:0) (G3PAT140), EC 2.3.1.15
   Glycerol 3-phosphate + Myristoyl-ACP (n-C14:0ACP) -> 1-tetradecanoyl-sn-glycerol 3-phosphate + acyl carrier protein  (cytosol)
   Genes: ERR2221343.contigs.RAST.CDS.3049 and ERR2221343.contigs.RAST.CDS.1615

36. 1-tetradecanoyl-sn-glycerol 3-phosphate O-acyltransferase (n-C14:0) (AGPAT140), EC 2.3.1.51
   1-tetradecanoyl-sn-glycerol 3-phosphate + Myristoyl-ACP (n-C14:0ACP) -> acyl carrier protein + 1,2-ditetradecanoyl-sn-glycerol 3-phosphate  (cytosol)
   Genes: ERR2221343.contigs.RAST.CDS.2781

37. Lysophospholipase L1 (2-acylglycerophosphotidate, n-C14:0) (LPLIPAL1A140), EC 3.1.1.5
   1-tetradecanoyl-sn-glycerol 3-phosphate + Water -> Glycerol 3-phosphate + proton + tetradecanoate (n-C14:0)  (cytosol)
   Genes: ERR2221343.contigs.RAST.CDS.2557 or ERR2221343.contigs.RAST.CDS.1816

38. glycerol-3-phosphate acyltransferase (C14:1) (G3PAT141), EC 2.3.1.15
   Glycerol 3-phosphate + cis-tetradec-7-enoyl-[acyl-carrier protein] (n-C14:1) -> 1-tetradec-7-enoyl-sn-glycerol 3-phosphate + acyl carrier protein  (cytosol)
   Genes: ERR2221343.contigs.RAST.CDS.3049 and ERR2221343.contigs.RAST.CDS.1615

39. 1-tetradec-7-enoyl-sn-glycerol 3-phosphate O-acyltransferase (n-C14:1) (AGPAT141), EC 2.3.1.51
   1-tetradec-7-enoyl-sn-glycerol 3-phosphate + cis-tetradec-7-enoyl-[acyl-carrier protein] (n-C14:1) -> acyl carrier protein + 1,2-ditetradec-7-enoyl-sn-glycerol 3-phosphate  (cytosol)
   Genes: ERR2221343.contigs.RAST.CDS.2781

40. CDP-diacylglycerol synthetase (n-C14:1) (DASYN141), EC 2.7.7.41
   CTP + proton + 1,2-ditetradec-7-enoyl-sn-glycerol 3-phosphate -> CDP-1,2-ditetradec-7-enoylglycerol + Diphosphate  (cytosol)
   Genes: ERR2221343.contigs.RAST.CDS.3121

41. Phosphatidylglycerol synthase (n-C14:1) (PGSA141), EC 2.7.8.5
   CDP-1,2-ditetradec-7-enoylglycerol + Glycerol 3-phosphate -> CMP + proton + Phosphatidylglycerophosphate (ditetradec-7-enoyl, n-C14:1)  (cytosol)
   Genes: ERR2221343.contigs.RAST.CDS.349 or ERR2221343.contigs.RAST.CDS.2075

42. phosphatidylglycerol phosphate phosphatase (n-C14:1) (PGPP141), EC 3.1.3.27
   Water + Phosphatidylglycerophosphate (ditetradec-7-enoyl, n-C14:1) -> Phosphatidylglycerol (ditetradec-7-enoyl, n-C14:1) + hydrogenphosphate  (cytosol)
   Genes: ERR2221343.contigs.RAST.CDS.1462

43. Phosphatidylserine syntase (n-C14:1) (PSSA141), EC 2.7.8.8
   CDP-1,2-ditetradec-7-enoylglycerol + L-serine -> CMP + proton + phosphatidylserine (ditetradec-7-enoyl, n-C14:1)  (cytosol)
   Genes: ERR2221343.contigs.RAST.CDS.1105

44. Phosphatidylserine decarboxylase (n-C14:1) (PSD141), EC 4.1.1.65
   proton + phosphatidylserine (ditetradec-7-enoyl, n-C14:1) -> Carbon dioxide + phosphatidylethanolamine (ditetradec-7-enoyl, n-C14:1)  (cytosol)
   Genes: ERR2221343.contigs.RAST.CDS.1104

45. Lysophospholipase L1 (2-acylglycerophosphotidate, n-C14:1) (LPLIPAL1A141), EC 3.1.1.5
   1-tetradec-7-enoyl-sn-glycerol 3-phosphate + Water -> Glycerol 3-phosphate + proton + tetradecenoate (n-C14:1)  (cytosol)
   Genes: ERR2221343.contigs.RAST.CDS.2557 or ERR2221343.contigs.RAST.CDS.1816

46. glycerol-3-phosphate acyltransferase (C16:0) (G3PAT160), EC 2.3.1.15
   Glycerol 3-phosphate + Palmitoyl-ACP (n-C16:0ACP) -> 1-hexadecanoyl-sn-glycerol 3-phosphate + acyl carrier protein  (cytosol)
   Genes: ERR2221343.contigs.RAST.CDS.1615 and ERR2221343.contigs.RAST.CDS.3049

47. palmitoyl-1-acylglycerol-3-phosphate O-acyltransferase (ACOAAGPAT160), EC 2.3.1.51
   1-hexadecanoyl-sn-glycerol 3-phosphate + Palmitoyl-CoA (n-C16:0CoA) -> Coenzyme A + 1,2-dihexadecanoyl-sn-glycerol 3-phosphate  (cytosol)
   Genes: ERR2221343.contigs.RAST.CDS.2781

48. CDP-diacylglycerol synthetase (n-C16:0) (DASYN160), EC 2.7.7.41
   CTP + proton + 1,2-dihexadecanoyl-sn-glycerol 3-phosphate -> CDP-1,2-dihexadecanoylglycerol + Diphosphate  (cytosol)
   Genes: ERR2221343.contigs.RAST.CDS.3121

49. Phosphatidylglycerol synthase (n-C16:0) (PGSA160), EC 2.7.8.5
   CDP-1,2-dihexadecanoylglycerol + Glycerol 3-phosphate -> CMP + proton + Phosphatidylglycerophosphate (dihexadecanoyl, n-C16:0)  (cytosol)
   Genes: ERR2221343.contigs.RAST.CDS.349 or ERR2221343.contigs.RAST.CDS.2075

50. phosphatidylglycerol phosphate phosphatase (n-C16:0) (PGPP160), EC 3.1.3.27
   Water + Phosphatidylglycerophosphate (dihexadecanoyl, n-C16:0) -> Phosphatidylglycerol (dihexadecanoyl, n-C16:0) + hydrogenphosphate  (cytosol)
   Genes: ERR2221343.contigs.RAST.CDS.1462

51. Phosphatidylserine syntase (n-C16:0) (PSSA160), EC 2.7.8.8
   CDP-1,2-dihexadecanoylglycerol + L-serine -> CMP + proton + phosphatidylserine (dihexadecanoyl, n-C16:0)  (cytosol)
   Genes: ERR2221343.contigs.RAST.CDS.1105

52. Phosphatidylserine decarboxylase (n-C16:0) (PSD160), EC 4.1.1.65
   proton + phosphatidylserine (dihexadecanoyl, n-C16:0) -> Carbon dioxide + phosphatidylethanolamine (dihexadecanoyl, n-C16:0)  (cytosol)
   Genes: ERR2221343.contigs.RAST.CDS.1104

53. 1-hexadecanoyl-sn-glycerol 3-phosphate O-acyltransferase (n-C16:0) (AGPAT160), EC 2.3.1.51
   1-hexadecanoyl-sn-glycerol 3-phosphate + Palmitoyl-ACP (n-C16:0ACP) -> acyl carrier protein + 1,2-dihexadecanoyl-sn-glycerol 3-phosphate  (cytosol)
   Genes: ERR2221343.contigs.RAST.CDS.2781

54. Lysophospholipase L1 (2-acylglycerophosphotidate, n-C16:0) (LPLIPAL1A160), EC 3.1.1.5
   1-hexadecanoyl-sn-glycerol 3-phosphate + Water -> Glycerol 3-phosphate + proton + Hexadecanoate (n-C16:0)  (cytosol)
   Genes: ERR2221343.contigs.RAST.CDS.2557 or ERR2221343.contigs.RAST.CDS.1816

55. glycerol-3-phosphate acyltransferase (C16:1) (G3PAT161), EC 2.3.1.15
   Glycerol 3-phosphate + cis-hexadec-9-enoyl-[acyl-carrier protein] (n-C16:1) -> 1-hexadec-9-enoyl-sn-glycerol 3-phosphate + acyl carrier protein  (cytosol)
   Genes: ERR2221343.contigs.RAST.CDS.1615 and ERR2221343.contigs.RAST.CDS.3049

56. 1-hexadec-7-enoyl-sn-glycerol 3-phosphate O-acyltransferase (n-C16:1) (AGPAT161), EC 2.3.1.51
   1-hexadec-9-enoyl-sn-glycerol 3-phosphate + cis-hexadec-9-enoyl-[acyl-carrier protein] (n-C16:1) -> acyl carrier protein + 1,2-dihexadec-9-enoyl-sn-glycerol 3-phosphate  (cytosol)
   Genes: ERR2221343.contigs.RAST.CDS.2781

57. CDP-diacylglycerol synthetase (n-C16:1) (DASYN161), EC 2.7.7.41
   CTP + proton + 1,2-dihexadec-9-enoyl-sn-glycerol 3-phosphate -> CDP-1,2-dihexadec-9-enoylglycerol + Diphosphate  (cytosol)
   Genes: ERR2221343.contigs.RAST.CDS.3121

58. Phosphatidylglycerol synthase (n-C16:1) (PGSA161), EC 2.7.8.5
   CDP-1,2-dihexadec-9-enoylglycerol + Glycerol 3-phosphate -> CMP + proton + Phosphatidylglycerophosphate (dihexadec-9-enoyl, n-C16:1)  (cytosol)
   Genes: ERR2221343.contigs.RAST.CDS.2075 or ERR2221343.contigs.RAST.CDS.349

59. phosphatidylglycerol phosphate phosphatase (n-C16:1) (PGPP161), EC 3.1.3.27
   Water + Phosphatidylglycerophosphate (dihexadec-9-enoyl, n-C16:1) -> Phosphatidylglycerol (dihexadec-9-enoyl, n-C16:1) + hydrogenphosphate  (cytosol)
   Genes: ERR2221343.contigs.RAST.CDS.1462

60. Phosphatidylserine syntase (n-C16:1) (PSSA161), EC 2.7.8.8
   CDP-1,2-dihexadec-9-enoylglycerol + L-serine -> CMP + proton + phosphatidylserine (dihexadec-9-enoyl, n-C16:1)  (cytosol)
   Genes: ERR2221343.contigs.RAST.CDS.1105

61. Phosphatidylserine decarboxylase (n-C16:1) (PSD161), EC 4.1.1.65
   proton + phosphatidylserine (dihexadec-9-enoyl, n-C16:1) -> Carbon dioxide + phosphatidylethanolamine (dihexadec-9enoyl, n-C16:1)  (cytosol)
   Genes: ERR2221343.contigs.RAST.CDS.1104

62. Lysophospholipase L1 (2-acylglycerophosphotidate, n-C16:1) (LPLIPAL1A161), EC 3.1.1.5
   1-hexadec-9-enoyl-sn-glycerol 3-phosphate + Water -> Glycerol 3-phosphate + proton + Hexadecenoate (n-C16:1)  (cytosol)
   Genes: ERR2221343.contigs.RAST.CDS.2557 or ERR2221343.contigs.RAST.CDS.1816

63. glycerol-3-phosphate acyltransferase (C18:0) (G3PAT180), EC 2.3.1.15
   Glycerol 3-phosphate + Octadecanoyl-ACP (n-C18:0ACP) -> 1-octadecanoyl-sn-glycerol 3-phosphate + acyl carrier protein  (cytosol)
   Genes: ERR2221343.contigs.RAST.CDS.3049 and ERR2221343.contigs.RAST.CDS.1615

64. stearoyl-1-acylglycerol-3-phosphate O-acyltransferase (ACOAAGPAT180), EC 2.3.1.51
   1-octadecanoyl-sn-glycerol 3-phosphate + Stearoyl-CoA (n-C18:0CoA) -> Coenzyme A + 1,2-dioctadecanoyl-sn-glycerol 3-phosphate  (cytosol)
   Genes: ERR2221343.contigs.RAST.CDS.2781

65. CDP-diacylglycerol synthetase (n-C18:0) (DASYN180), EC 2.7.7.41
   CTP + proton + 1,2-dioctadecanoyl-sn-glycerol 3-phosphate -> CDP-1,2-dioctadecanoylglycerol + Diphosphate  (cytosol)
   Genes: ERR2221343.contigs.RAST.CDS.3121

66. Phosphatidylglycerol synthase (n-C18:0) (PGSA180), EC 2.7.8.5
   CDP-1,2-dioctadecanoylglycerol + Glycerol 3-phosphate -> CMP + proton + Phosphatidylglycerophosphate (dioctadecanoyl, n-C18:0)  (cytosol)
   Genes: ERR2221343.contigs.RAST.CDS.2075 or ERR2221343.contigs.RAST.CDS.349

67. phosphatidylglycerol phosphate phosphatase (n-C18:0) (PGPP180), EC 3.1.3.27
   Water + Phosphatidylglycerophosphate (dioctadecanoyl, n-C18:0) -> Phosphatidylglycerol (dioctadecanoyl, n-C18:0) + hydrogenphosphate  (cytosol)
   Genes: ERR2221343.contigs.RAST.CDS.1462

68. Phosphatidylserine syntase (n-C18:0) (PSSA180), EC 2.7.8.8
   CDP-1,2-dioctadecanoylglycerol + L-serine -> CMP + proton + phosphatidylserine (dioctadecanoyl, n-C18:0)  (cytosol)
   Genes: ERR2221343.contigs.RAST.CDS.1105

69. Phosphatidylserine decarboxylase (n-C18:0) (PSD180), EC 4.1.1.65
   proton + phosphatidylserine (dioctadecanoyl, n-C18:0) -> Carbon dioxide + phosphatidylethanolamine (dioctadecanoyl, n-C18:0)  (cytosol)
   Genes: ERR2221343.contigs.RAST.CDS.1104

70. 1-octadecanoyl-sn-glycerol 3-phosphate O-acyltransferase (n-C18:0) (AGPAT180), EC 2.3.1.51
   1-octadecanoyl-sn-glycerol 3-phosphate + Octadecanoyl-ACP (n-C18:0ACP) -> acyl carrier protein + 1,2-dioctadecanoyl-sn-glycerol 3-phosphate  (cytosol)
   Genes: ERR2221343.contigs.RAST.CDS.2781

71. Lysophospholipase L1 (2-acylglycerophosphotidate, n-C18:0) (LPLIPAL1A180), EC 3.1.1.5
   1-octadecanoyl-sn-glycerol 3-phosphate + Water -> Glycerol 3-phosphate + proton + octadecanoate (n-C18:0)  (cytosol)
   Genes: ERR2221343.contigs.RAST.CDS.2557 or ERR2221343.contigs.RAST.CDS.1816

72. glycerol-3-phosphate acyltransferase (C18:1) (G3PAT181), EC 2.3.1.15
   Glycerol 3-phosphate + cis-octadec-11-enoyl-[acyl-carrier protein] (n-C18:1) -> 1-octadec-11-enoyl-sn-glycerol 3-phosphate + acyl carrier protein  (cytosol)
   Genes: ERR2221343.contigs.RAST.CDS.3049 and ERR2221343.contigs.RAST.CDS.1615

73. 1-octadec-7-enoyl-sn-glycerol 3-phosphate O-acyltransferase (n-C18:1) (AGPAT181), EC 2.3.1.51
   1-octadec-11-enoyl-sn-glycerol 3-phosphate + cis-octadec-11-enoyl-[acyl-carrier protein] (n-C18:1) -> acyl carrier protein + 1,2-dioctadec-11-enoyl-sn-glycerol 3-phosphate  (cytosol)
   Genes: ERR2221343.contigs.RAST.CDS.2781

74. CDP-diacylglycerol synthetase (n-C18:1) (DASYN181), EC 2.7.7.41
   CTP + proton + 1,2-dioctadec-11-enoyl-sn-glycerol 3-phosphate -> CDP-1,2-dioctadec-11-enoylglycerol + Diphosphate  (cytosol)
   Genes: ERR2221343.contigs.RAST.CDS.3121

75. Phosphatidylglycerol synthase (n-C18:1) (PGSA181), EC 2.7.8.5
   CDP-1,2-dioctadec-11-enoylglycerol + Glycerol 3-phosphate -> CMP + proton + Phosphatidylglycerophosphate (dioctadec-11-enoyl, n-C18:1)  (cytosol)
   Genes: ERR2221343.contigs.RAST.CDS.2075 or ERR2221343.contigs.RAST.CDS.349

76. phosphatidylglycerol phosphate phosphatase (n-C18:1) (PGPP181), EC 3.1.3.27
   Water + Phosphatidylglycerophosphate (dioctadec-11-enoyl, n-C18:1) -> Phosphatidylglycerol (dioctadec-11-enoyl, n-C18:1) + hydrogenphosphate  (cytosol)
   Genes: ERR2221343.contigs.RAST.CDS.1462

77. Phosphatidylserine syntase (n-C18:1) (PSSA181), EC 2.7.8.8
   CDP-1,2-dioctadec-11-enoylglycerol + L-serine -> CMP + proton + phosphatidylserine (dioctadec-11-enoyl, n-C18:1)  (cytosol)
   Genes: ERR2221343.contigs.RAST.CDS.1105

78. Phosphatidylserine decarboxylase (n-C18:1) (PSD181), EC 4.1.1.65
   proton + phosphatidylserine (dioctadec-11-enoyl, n-C18:1) -> Carbon dioxide + phosphatidylethanolamine (dioctadec-11-enoyl, n-C18:1)  (cytosol)
   Genes: ERR2221343.contigs.RAST.CDS.1104

79. Lysophospholipase L1 (2-acylglycerophosphotidate, n-C18:1) (LPLIPAL1A181), EC 3.1.1.5
   1-octadec-11-enoyl-sn-glycerol 3-phosphate + Water -> Glycerol 3-phosphate + proton + octadecenoate (n-C18:1)  (cytosol)
   Genes: ERR2221343.contigs.RAST.CDS.1816 or ERR2221343.contigs.RAST.CDS.2557

80. anteisopentadecanoyl-glycerol-3-phosphate O-acyltransferase (G3PATAI15), EC 2.3.1.15
   fa4coa,Anteiso-C15:0 CoA Anteisopentadecanoyl-CoA + Glycerol 3-phosphate + proton -> 1-anteisopentadecanoyl-sn-glycerol 3-phosphate (12-methyl-tetradecanoyl, anteiso-C15) + Coenzyme A  (cytosol)
   Genes: ERR2221343.contigs.RAST.CDS.3049 and ERR2221343.contigs.RAST.CDS.1615

81. anteisopentadecanoyl-1-acylglycerol-3-phosphate O-acyltransferase (ACOAAGPATAI15), EC 2.3.1.51
   1-anteisopentadecanoyl-sn-glycerol 3-phosphate (12-methyl-tetradecanoyl, anteiso-C15) + fa4coa,Anteiso-C15:0 CoA Anteisopentadecanoyl-CoA -> Coenzyme A + proton + 1,2-dianteisopentadecanoyl-sn-glycerol 3-phosphate (12-methyl-tetradecanoyl, anteiso-C15)  (cytosol)
   Genes: ERR2221343.contigs.RAST.CDS.2781

82. anteisopentadecanoyl-phosphatidate cytidylyltransferase (DASYNAI15), EC 2.7.7.41
   CTP + proton + 1,2-dianteisopentadecanoyl-sn-glycerol 3-phosphate (12-methyl-tetradecanoyl, anteiso-C15) -> CDP-1,2-dianteisopentadecanoylglycerol (12-methyl-tetradecanoyl, anteiso-C15) + Diphosphate  (cytosol)
   Genes: ERR2221343.contigs.RAST.CDS.3121

83. anteisopentadecanoyl-CDPdiacylglycerolsn-glycerol-3-phosphate 3-phosphatidyltransferase (PGSAAI15), EC 2.7.8.5
   CDP-1,2-dianteisopentadecanoylglycerol (12-methyl-tetradecanoyl, anteiso-C15) + Glycerol 3-phosphate -> CMP + proton + Phosphatidylglycerophosphate (12-methyl-tetradecanoyl, anteiso-C15)  (cytosol)
   Genes: ERR2221343.contigs.RAST.CDS.2075 or ERR2221343.contigs.RAST.CDS.349

84. anteisopentadecanoyl-Phosphatidylglycerophosphate phosphohydrolase (PGPPAI15), EC 3.1.3.27
   Water + Phosphatidylglycerophosphate (12-methyl-tetradecanoyl, anteiso-C15) -> Phosphatidylglycerol (12-methyl-tetradecanoyl, anteiso-C15) + hydrogenphosphate  (cytosol)
   Genes: ERR2221343.contigs.RAST.CDS.1462

85. anteisopentadecanoyl-CDPdiacylglycerol-serine O-phosphatidyltransferase (PSSAAI15), EC 2.7.8.8
   CDP-1,2-dianteisopentadecanoylglycerol (12-methyl-tetradecanoyl, anteiso-C15) + L-serine -> CMP + proton + Phosphatidylserine (12-methyl-tetradecanoyl, anteiso-C15)  (cytosol)
   Genes: ERR2221343.contigs.RAST.CDS.1105

86. anteisopentadecanoyl-phosphatidylserine decarboxylase (PSDAI15), EC 4.1.1.65
   proton + Phosphatidylserine (12-methyl-tetradecanoyl, anteiso-C15) -> Carbon dioxide + Phosphatidylethanolamine (12-methyl-tetradecanoyl, anteiso-C15)  (cytosol)
   Genes: ERR2221343.contigs.RAST.CDS.1104

87. anteisoheptadecanoyl-glycerol-3-phosphate O-acyltransferase (G3PATAI17), EC 2.3.1.15
   fa12coa,Anteiso-C17:0 CoA Anteisoheptadecanoyl-CoA + Glycerol 3-phosphate -> 1-anteisoheptadecanoyl-sn-glycerol 3-phosphate (14-methyl-hexadecanoyl, anteiso-C17) + Coenzyme A  (cytosol)
   Genes: ERR2221343.contigs.RAST.CDS.1615 and ERR2221343.contigs.RAST.CDS.3049

88. anteisoheptadecanoyl-1-acylglycerol-3-phosphate O-acyltransferase (ACOAAGPATAI17), EC 2.3.1.51
   1-anteisoheptadecanoyl-sn-glycerol 3-phosphate (14-methyl-hexadecanoyl, anteiso-C17) + fa12coa,Anteiso-C17:0 CoA Anteisoheptadecanoyl-CoA -> Coenzyme A + 1,2-dianteisoheptadecanoyl-sn-glycerol 3-phosphate (14-methyl-hexadecanoyl, anteiso-C17)  (cytosol)
   Genes: ERR2221343.contigs.RAST.CDS.2781

89. anteisoheptadecanoyl-phosphatidate cytidylyltransferase (DASYNAI17), EC 2.7.7.41
   CTP + proton + 1,2-dianteisoheptadecanoyl-sn-glycerol 3-phosphate (14-methyl-hexadecanoyl, anteiso-C17) -> CDP-1,2-dianteisoheptadecanoylglycerol (14-methyl-hexadecanoyl, anteiso-C17) + Diphosphate  (cytosol)
   Genes: ERR2221343.contigs.RAST.CDS.3121

90. anteisoheptadecanoyl-CDPdiacylglycerolsn-glycerol-3-phosphate 3-phosphatidyltransferase (PGSAAI17), EC 2.7.8.5
   CDP-1,2-dianteisoheptadecanoylglycerol (14-methyl-hexadecanoyl, anteiso-C17) + Glycerol 3-phosphate -> CMP + proton + Phosphatidylglycerophosphate (14-methyl-hexadecanoyl, anteiso-C17)  (cytosol)
   Genes: ERR2221343.contigs.RAST.CDS.2075 or ERR2221343.contigs.RAST.CDS.349

91. anteisoheptadecanoyl-Phosphatidylglycerophosphate phosphohydrolase (PGPPAI17), EC 3.1.3.27
   Water + Phosphatidylglycerophosphate (14-methyl-hexadecanoyl, anteiso-C17) -> Phosphatidylglycerol (14-methyl-hexadecanoyl, anteiso-C17) + hydrogenphosphate  (cytosol)
   Genes: ERR2221343.contigs.RAST.CDS.1462

92. anteisoheptadecanoyl-CDPdiacylglycerol-serine O-phosphatidyltransferase (PSSAAI17), EC 2.7.8.8
   CDP-1,2-dianteisoheptadecanoylglycerol (14-methyl-hexadecanoyl, anteiso-C17) + L-serine -> CMP + proton + Phosphatidylserine (14-methyl-hexadecanoyl, anteiso-C17)  (cytosol)
   Genes: ERR2221343.contigs.RAST.CDS.1105

93. anteisoheptadecanoyl-phosphatidylserine decarboxylase (PSDAI17), EC 4.1.1.65
   proton + Phosphatidylserine (14-methyl-hexadecanoyl, anteiso-C17) -> Carbon dioxide + Phosphatidylethanolamine (14-methyl-hexadecanoyl, anteiso-C17)  (cytosol)
   Genes: ERR2221343.contigs.RAST.CDS.1104

94. isotetradecanoyl-glycerol-3-phosphate O-acyltransferase (G3PATI14), EC 2.3.1.15
   Glycerol 3-phosphate + proton + fa1coa,Iso-C14:0 CoA Isotetradecanoyl-CoA -> 1-isotetradecanoyl-sn-glycerol 3-phosphate (12-methyl-tridecanoyl, iso-C14) + Coenzyme A  (cytosol)
   Genes: ERR2221343.contigs.RAST.CDS.1615 and ERR2221343.contigs.RAST.CDS.3049